33039.31 (emmamglass/ProbioticsAndWomensHealth): Glycerophospholipid metabolism
Organism: Mediterraneibacter torques
9 reactions and 11 genes.
The model file names no subsystems; reactions are grouped by the subsystem or pathway that their identifiers have in BiGG, VMH, KEGG or MetaCyc, so a group may be only a fragment of its pathway.
The model names genes by KEGG entries, such as lbl:LBL_1850. These are probably homologs, not this organism's own genes.

reaction | equation | compartment | EC | gene rule | PMID
rxn06090_c: Phsophatidyl-L-serine carboxy-lyase | ps_BS + H+ <-> CO2 + Phosphatidylethanolamine | cytosol | 4.1.1.65 | lbl:LBL_1850 or lst:LSS_02669 or lwl:FHG68_12300 | -
rxn06088_c: Phosphatidylethanolamine 2-acylhydrolase | H2O + Phosphatidylethanolamine <-> L-2-Lysophosphatidylethanolamine + Carboxylic acid + H+ | cytosol | 3.1.1.4 | sini:GT972_06020 | -
rxn07267_c: cardiolipin synthase | 2 Phosphatidylglycerol <-> Glycerol + Cardiolipin | cytosol | 2.7.8.- | dai:Desaci_2636 or rto:RTO_23050 or xph:XppCFBP6546_13635 or anr:Ana3638_18280 | -
rxn06043_c: CTP:phosphatidate cytidyltransferase | CTP + 1,2-diacyl-sn-glycerol 3-phosphate <-> PPi + CDP-diacylglycerol | cytosol | 2.7.7.41 | rto:RTO_26170 | -
rxn06045_c: CDPdiacylglycerol:sn-glycerol-3-phosphate 3-phosphatidyltransferase | Glycerol-3-phosphate + CDP-diacylglycerol <-> Phosphatidylglycerophosphate + CMP + H+ | cytosol | 2.7.8.5 | rto:RTO_27550 | -
rxn15169_c: Phosphatidylcholine 2-acylhydrolase | Lecithin + H2O <-> 2-Lysolecithin + Fatty acid + H+ | cytosol | 3.1.1.4 | sini:GT972_06020 | -
rxn37873_c: 1.1.1.8-RXN | NAD + Glycerol-3-phosphate <-> NADH + H+ + Glycerone-phosphate | cytosol | 1.1.1.8, 1.1.1.94 | rgn:RGna_02110 | -
rxn31786_c: Glycerol-3-Phosphate Dehydrogenase (Nad(P)+)-(Nadp) | NADP + Glycerol-3-phosphate <-> NADPH + H+ + Glycerone-phosphate | cytosol | 1.1.1.94 | rgn:RGna_02110 | -
rxn00621_c: CTP:sn-glycerol-3-phosphate cytidylyltransferase | CTP + Glycerol-3-phosphate <-> PPi + CDPglycerol | cytosol | 2.7.7.39 | - | -

Genes: lbl:LBL_1850, lst:LSS_02669, lwl:FHG68_12300, dai:Desaci_2636, rto:RTO_23050, xph:XppCFBP6546_13635, anr:Ana3638_18280, rto:RTO_27550, rto:RTO_26170, sini:GT972_06020, rgn:RGna_02110